One subsystem of SRR9205966.asm1 (Gibbons-Lab/2021_microbiome_course_data), a genome-scale metabolic model of an organism or community that the file does not name: 28 reactions and 28 genes.
The model file names no subsystems; reactions are grouped by the subsystem or pathway that their identifiers have in BiGG, VMH, KEGG or MetaCyc, so a group may be only a fragment of its pathway.

- L-Aspartate + GTP + IMP => N6-(1,2-Dicarboxyethyl)-AMP + GDP + 2 H+ + Phosphate in the cytosol. Adenylosuccinate synthase (EC 6.3.4.4), encoded by k141_49_157.
- N6-(1,2-Dicarboxyethyl)-AMP <=> AMP + Fumarate in the cytosol. Adenylsuccinate lyase (EC 4.3.2.2), encoded by k141_31_32.
- (S)-2-[5-Amino-1-(5-phospho-D-ribosyl)imidazole-4-carboxamido]succinate <=> 5-Amino-1-(5-Phospho-D-ribosyl)imidazole-4-carboxamide + Fumarate in the cytosol. Adenylosuccinate lyase (EC 4.3.2.2), encoded by k141_31_32.
- 10-Formyltetrahydrofolate + 5-Amino-1-(5-Phospho-D-ribosyl)imidazole-4-carboxamide <=> 5-Formamido-1-(5-phospho-D-ribosyl)imidazole-4-carboxamide + 5,6,7,8-Tetrahydrofolate in the cytosol. Phosphoribosylaminoimidazolecarboxamide formyltransferase (EC 2.1.2.3), encoded by k141_17_20.
- H2O + IMP <=> 5-Formamido-1-(5-phospho-D-ribosyl)imidazole-4-carboxamide in the cytosol. IMP cyclohydrolase (EC 2.1.2.3, 3.5.4.10), encoded by k141_17_20.
- 10-Formyltetrahydrofolate + N1-(5-Phospho-D-ribosyl)glycinamide <=> N2-Formyl-N1-(5-phospho-D-ribosyl)glycinamide + H+ + 5,6,7,8-Tetrahydrofolate in the cytosol. Phosphoribosylglycinamide formyltransferase (EC 2.1.2.2), encoded by k141_17_19 or k141_17_21 or k141_47_37.
- ATP + N2-Formyl-N1-(5-phospho-D-ribosyl)glycinamide + L-Glutamine + H2O => ADP + 2-(Formamido)-N1-(5-phospho-D-ribosyl)acetamidine + L-Glutamate + 2 H+ + Phosphate in the cytosol. Phosphoribosylformylglycinamidine synthase (EC 6.3.5.3), encoded by k141_17_15.
- ATP + 2-(Formamido)-N1-(5-phospho-D-ribosyl)acetamidine => ADP + 5-amino-1-(5-phospho-D-ribosyl)imidazole + H+ + Phosphate in the cytosol. Phosphoribosylaminoimidazole synthase (EC 6.3.3.1), encoded by k141_17_18 or k141_17_21.
- 5-amino-1-(5-phospho-D-ribosyl)imidazole + ATP + Bicarbonate => 5-phosphoribosyl-5-carboxyaminoimidazole + ADP + H+ + Phosphate in the cytosol. Phosphoribosylaminoimidazole carboxylase (EC 6.3.4.18), encoded by k141_17_13 or k141_17_14.
- 5-amino-1-(5-phospho-D-ribosyl)imidazole-4-carboxylate <=> 5-phosphoribosyl-5-carboxyaminoimidazole in the cytosol. Phosphoribosylaminoimidazole carboxylase (mutase rxn) (EC 5.4.99.18), encoded by k141_17_13.
- (S)-Dihydroorotate + Fumarate => Orotate + Succinate in the cytosol. Fumarate dependent DHORD (EC 1.3.98.1), encoded by k141_1_150 or k141_1_174 or k141_1_8.
- Orotidine 5'-phosphate + Diphosphate <=> Orotate + 5-Phospho-alpha-D-ribose 1-diphosphate in the cytosol. Orotate phosphoribosyltransferase (EC 2.4.2.10), encoded by k141_1_4.
- L-Glutamine + H2O + 5-Phospho-alpha-D-ribose 1-diphosphate => L-Glutamate + Diphosphate + 5-Phospho-beta-D-ribosylamine in the cytosol. Glutamine phosphoribosyldiphosphate amidotransferase (EC 2.4.2.14), encoded by k141_17_17.
- ATP + Glycine + 5-Phospho-beta-D-ribosylamine <=> ADP + N1-(5-Phospho-D-ribosyl)glycinamide + H+ + Phosphate in the cytosol. Phosphoribosylglycinamide synthase (EC 6.3.4.13), encoded by k141_17_18 or k141_17_21.
- ATP + Formate + N1-(5-Phospho-D-ribosyl)glycinamide => ADP + N2-Formyl-N1-(5-phospho-D-ribosyl)glycinamide + H+ + Phosphate in the cytosol. GAR transformylase-T (EC 2.1.2.-), encoded by k141_17_19 or k141_47_37.
- L-Aspartate + Carbamoyl phosphate => N-Carbamoyl-L-aspartate + H+ + Phosphate in the cytosol. Aspartate carbamoyltransferase (EC 2.1.3.2), encoded by k141_1_10 or k141_1_3 or (k141_1_12 and k141_1_3).
- (S)-Dihydroorotate + H2O <=> N-Carbamoyl-L-aspartate + H+ in the cytosol. Dihydroorotase (EC 3.5.2.3), encoded by k141_1_12 or k141_1_3.
- ATP + L-Glutamine + H2O + UTP => ADP + CTP + L-Glutamate + 2 H+ + Phosphate in the cytosol. CTP synthase (glutamine) (EC 6.3.4.2), encoded by k141_12_67.
- (S)-Dihydroorotate + Ubiquinone-8 => Orotate + Ubiquinol-8 in the cytosol. Dihydoorotic acid dehydrogenase (quinone8), encoded by k141_1_150 or k141_1_9 or (k141_1_8 and k141_1_9).
- (S)-Dihydroorotate + Menaquinone 8 => Menaquinol 8 + Orotate in the cytosol. Dihydroorotic acid (menaquinone-8), encoded by k141_1_150 or (k141_1_8 and k141_1_9).
- (S)-Dihydroorotate + O2 => Hydrogen peroxide + Orotate in the cytosol. Dihydoorotic acid dehydrogenase  irreversible (EC 1.3.99.11), encoded by k141_1_150 or (k141_1_8 and k141_1_9).
- H2O + IMP + Nicotinamide adenine dinucleotide => H+ + Nicotinamide adenine dinucleotide - reduced + Xanthosine 5'-phosphate in the cytosol. IMP dehydrogenase (EC 1.1.1.205), encoded by k141_40_15.
- ATP + Ammonium + Xanthosine 5'-phosphate => AMP + GMP + 2 H+ + Diphosphate in the cytosol. GMP synthase (EC 6.3.5.2), encoded by k141_40_14.
- DATP + GMP <=> DADP + GDP in the cytosol. Guanylate kinase  GMPdATP (EC 2.7.4.8), encoded by k141_75_59.
- ATP + L-Glutamine + H2O + Xanthosine 5'-phosphate => AMP + L-Glutamate + GMP + 2 H+ + Diphosphate in the cytosol. GMP synthase (EC 6.3.5.2), encoded by k141_40_14.
- H+ + Orotidine 5'-phosphate => CO2 + UMP in the cytosol. Orotidine-5'-phosphate decarboxylase (EC 4.1.1.23), encoded by k141_1_7.
- 5-amino-1-(5-phospho-D-ribosyl)imidazole-4-carboxylate + L-Aspartate + ATP => (S)-2-[5-Amino-1-(5-phospho-D-ribosyl)imidazole-4-carboxamido]succinate + ADP + H+ + Phosphate in the cytosol. Phosphoribosylaminoimidazolesuccinocarboxamide synthase (EC 6.3.2.6), encoded by k141_17_16.
- Alpha-D-Ribose 5-phosphate + Uracil <=> H2O + Pseudouridine 5 phosphate in the cytosol. YUMP synthetase, encoded by k141_42_55 or k141_49_164 or (k141_49_164 and k141_57_16).

Genes: k141_31_32, k141_49_157, k141_17_20, k141_17_13, k141_17_14, k141_1_10, k141_1_3, k141_1_12, k141_12_67, k141_1_150, k141_1_9, k141_1_8, k141_1_174, k141_17_19, k141_17_21, k141_47_37, k141_75_59, k141_17_17, k141_40_14, k141_40_15, k141_1_7, k141_1_4, k141_17_18, k141_17_16, k141_17_15, k141_42_55, k141_49_164, k141_57_16

Subsystem: Purine and Pyrimidine Biosynthesis